Generated by homology with MetaCyc database (JunGeng/Microbiota-D3): sucrose degradation II (sucrose synthase)
Organism: Coprococcus comes ATCC 27758
3 reactions and 3 genes.

1. fructokinase;ATP:D-fructose 6-phosphotransferase;manno(fructo)kinase (FRUCTOKINASE-RXN), EC 2.7.1.4
   ATP + beta-D-fructofuranose => ADP + beta-D-fructofuranose 6-phosphate + H+  (system)
   Genes: NQ556_RS11565

2. phosphohexose isomerase;phosphoglucose isomerase;glucose-6-phosphate isomerase;Glucose-6-phosphate isomerase;glucose 6-phosphate isomerase (PGLUCISOM-RXN), EC 5.3.1.9
   D-glucose-6-phosphate <=> beta-D-fructofuranose 6-phosphate  (system)
   Genes: NQ556_RS14140

3. phosphoglucomutase;alpha-phosphoglucomutase (PHOSPHOGLUCMUT-RXN), EC 5.4.2.2
   alpha-D-glucopyranose 1-phosphate <=> D-glucose-6-phosphate  (system)
   Genes: NQ556_RS03320

Genes: NQ556_RS11565, NQ556_RS03320, NQ556_RS14140